AGORA2 Salmonella enterica subsp enterica serovar Typhimurium str D23580: Propanoate metabolism
Organism: Salmonella enterica subsp enterica serovar Typhimurium str D23580
16 reactions and 38 genes.

- (S)-propane-1,2-diol => H2O + Propanal in the cytosol. S Propane 1 2 diol dehydratase (EC 4.2.1.28), encoded by (WP_001256896.1 or STMMW_RS10690) or (WP_001090597.1 or STMMW_RS10700) or (WP_000405048.1 or STMMW_RS10695).
- 2-Hydroxybutyrate + NAD+ <=> 2-Oxobutanoate + H+ + NADH in the cytosol. 2-Hydroxybutyrate:NAD+ Oxidoreductase (EC 1.1.1.27), encoded by STMMW_RS19065.
- 2-Oxobutanoate + CoA => Formate + Propanoyl-CoA in the cytosol. 2-Oxobutanoate formate lyase (EC 2.3.1.54), encoded by (STMMW_RS04560 or STMMW_RS05025 or STMMW_RS21160 or STMMW_RS16780) or STMMW_RS16780.
- H2O + Oxaloacetate + Propanoyl-CoA => 2-methylcitrate(3-) + CoA + H+ in the cytosol. 2-Methylcitrate Synthase (EC 2.3.3.5), encoded by (WP_000132749.1 or STMMW_RS02190) or STMMW_RS21500.
- 2-methylcitrate(3-) => (Z)-but-2-ene-1,2,3-tricarboxylate + H2O in the cytosol. 2-methylcitrate dehydratase (EC 4.2.1.79), encoded by WP_000107071.1 or STMMW_RS02195.
- (Z)-but-2-ene-1,2,3-tricarboxylate + H2O => (2S,3R)-3-hydroxybutane-1,2,3-tricarboxylate in the cytosol. 2-methylisocitrate dehydratase (EC 4.2.1.99), no gene assigned.
- (2S,3R)-3-hydroxybutane-1,2,3-tricarboxylate <=> Pyruvate + Succinate in the cytosol. methylisocitrate lyase (EC 4.1.3.30), encoded by STMMW_RS02185 or WP_000052224.1.
- Malonyl-CoA + Pyruvate <=> Acetyl-CoA + Oxaloacetate in the cytosol. Malonyl CoA pyruvate carboxytransferase, encoded by STMMW_RS22910.
- (S)-methylmalonyl-CoA(5-) + Pyruvate <=> Oxaloacetate + Propanoyl-CoA in the cytosol. S 2 Methyl 3 oxopropanoyl CoA pyruvate carboxyltransferase, encoded by STMMW_RS22910.
- phosphate + Propanoyl-CoA => CoA + Propanoyl phosphate in the cytosol. Phosphate acetyltransferase (EC 2.3.1.8), encoded by WP_000582941.1 or STMMW_RS12190 or WP_000086692.1.
- ADP + Propanoyl phosphate <=> ATP + Propionate in the cytosol. Propionate kinase (EC 2.7.2.1), encoded by (STMMW_RS12185 or WP_000095689.1 or STMMW_RS16785) or (WP_000120647.1 or STMMW_RS16785 or WP_001001853.1) or STMMW_RS10775 or (WP_001001853.1 or WP_000120647.1 or STMMW_RS16785).
- ATP + CoA + Propionate => ADP + phosphate + Propanoyl-CoA in the cytosol. Acetate Coenzyme A Ligase (ADP-Forming) (EC 6.2.1.13), encoded by (STMMW_RS21965 or WP_000083882.1) and (WP_000010229.1 or STMMW_RS02200).
- ATP + CoA + Propionate => AMP + Propanoyl-CoA + Diphosphate in the cytosol. Acetyl Coenzyme A Synthase (Propionate) (EC 6.2.1.17), encoded by STMMW_RS02200 or WP_000010229.1.
- 3-hydroxypropionate + NAD+ <=> H+ + 3-oxopropanoate + NADH in the cytosol. 3-Hydroxypropionate Dehydrogenase (EC 1.1.1.59), encoded by STMMW_RS07800.
- CoA + 3-oxopropanoate + NADP+ <=> H+ + Malonyl-CoA + NADPH in the cytosol. 3-Oxopropanoate:NADP+ oxidoreductase (decarboxylating, CoA-acetylating), encoded by WP_000799940.1 or WP_001289141.1 or STMMW_RS18280.
- Acetoacetate + ATP + CoA => Acetoacetyl-CoA + AMP + Diphosphate in the cytosol. Acetoacetyl Coenzyme A:Acetate Coa-Transferase (EC 6.2.1.16), encoded by unknown gene and (WP_000758418.1 or STMMW_RS09335).